Model Exported from COBRA Toolbox (emilpaulitz/PCM): Chlorocyclohexane and chlorobenzene degradation
Organism: an organism or community that the file does not name
8 reactions and 6 genes.

reaction | equation | compartment | EC | gene rule | PMID
2,4-dichlorophenol,NADPH:oxygen oxidoreductase(6-hydroxylating) | NADPH + O2, oxygen + H+, proton + 2,4-Dichlorophenol => H2O, water + NADP+ + 3,5-Dichlorocatechol | chloroplast | - | - | -
4-carboxymethylenebut-2-en-4-olide lactonohydrolase | H2O, water + trans-4-Carboxymethylenebut-2-en-4-olide => 2-Maleylacetate | chloroplast | - | - | -
rxn03709 | O2, oxygen + 3,6-Dichlorocatechol => 2,5-Dichloro-cis,cis-muconate | chloroplast | - | ATShahdara_1G60220 | -
rxn03709 | O2, oxygen + 3,6-Dichlorocatechol => 2,5-Dichloro-cis,cis-muconate | chloroplast | - | ATShahdara_1G64860 | -
rxn03709 | O2, oxygen + 3,6-Dichlorocatechol => 2,5-Dichloro-cis,cis-muconate | chloroplast | - | ATShahdara_1G70370 | -
rxn03709 | O2, oxygen + 3,6-Dichlorocatechol => 2,5-Dichloro-cis,cis-muconate | chloroplast | - | ATShahdara_3G19090 | -
rxn03709 | O2, oxygen + 3,6-Dichlorocatechol => 2,5-Dichloro-cis,cis-muconate | chloroplast | - | ATShahdara_3G41560 | -
rxn03709 | O2, oxygen + 3,6-Dichlorocatechol => 2,5-Dichloro-cis,cis-muconate | chloroplast | - | ATShahdara_4G39770 | -

Genes: ATShahdara_1G60220, ATShahdara_1G64860, ATShahdara_1G70370, ATShahdara_3G19090, ATShahdara_3G41560, ATShahdara_4G39770